A KEGG organism pathway
Organism: Stutzerimonas stutzeri 28a24 (Prokaryotes > Bacteria > other Gammaproteobacteria > Stutzerimonas)
Projected from a reference pathway through KEGG orthologs, so not all of it need apply to this organism.

Reaction sequence 1:
1. Pyruvate => (S)-2-Acetolactate. (S)-2-Acetolactate + CO2 <=> 2 Pyruvate (R00226, EC 2.2.1.6). Catalysed by acetolactate synthase I/II/III large subunit: CH92_04425, CH92_08315, CH92_16685; acetolactate synthase I/III small subunit: ilvH (CH92_16680).
2. (S)-2-Acetolactate <=> 3-Hydroxy-3-methyl-2-oxobutanoic acid (R05071, EC 1.1.1.86). Catalysed by ketol-acid reductoisomerase: CH92_16675.
3. 3-Hydroxy-3-methyl-2-oxobutanoic acid <=> (R)-2,3-Dihydroxy-3-methylbutanoate. (R)-2,3-Dihydroxy-3-methylbutanoate + NADP+ <=> 3-Hydroxy-3-methyl-2-oxobutanoic acid + NADPH + H+ (R04440, EC 1.1.1.86). Catalysed by ketol-acid reductoisomerase: CH92_16675.
  Alternative to steps 2-3: (S)-2-Acetolactate => (R)-2,3-Dihydroxy-3-methylbutanoate. (R)-2,3-Dihydroxy-3-methylbutanoate + NADP+ <=> (S)-2-Acetolactate + NADPH + H+ (R04439, EC 1.1.1.86). Catalysed by ketol-acid reductoisomerase: CH92_16675.
4. (R)-2,3-Dihydroxy-3-methylbutanoate => 3-Methyl-2-oxobutanoic acid. (R)-2,3-Dihydroxy-3-methylbutanoate <=> 3-Methyl-2-oxobutanoic acid + H2O (R04441, EC 4.2.1.9). Catalysed by dihydroxy-acid dehydratase: CH92_19990.
5. 3-Methyl-2-oxobutanoic acid => L-Valine. L-Valine + 2-Oxoglutarate <=> 3-Methyl-2-oxobutanoic acid + L-Glutamate (R01214, EC 2.6.1.42). Catalysed by branched-chain amino acid aminotransferase: CH92_19095.
6. New starting compound: 2-Oxobutanoate => (S)-2-Aceto-2-hydroxybutanoate. Pyruvate + 2-Oxobutanoate <=> (S)-2-Aceto-2-hydroxybutanoate + CO2 (R08648, EC 2.2.1.6). Catalysed by acetolactate synthase I/II/III large subunit: CH92_04425, CH92_08315, CH92_16685; acetolactate synthase I/III small subunit: ilvH.
7. (S)-2-Aceto-2-hydroxybutanoate <=> (R)-3-Hydroxy-3-methyl-2-oxopentanoate (R05069, EC 1.1.1.86). Catalysed by ketol-acid reductoisomerase: CH92_16675.
8. (R)-3-Hydroxy-3-methyl-2-oxopentanoate <=> (R)-2,3-Dihydroxy-3-methylpentanoate. (R)-2,3-Dihydroxy-3-methylpentanoate + NADP+ <=> (R)-3-Hydroxy-3-methyl-2-oxopentanoate + NADPH + H+ (R05068, EC 1.1.1.86). Catalysed by ketol-acid reductoisomerase: CH92_16675.
9. (R)-2,3-Dihydroxy-3-methylpentanoate => (S)-3-Methyl-2-oxopentanoic acid. (R)-2,3-Dihydroxy-3-methylpentanoate <=> (S)-3-Methyl-2-oxopentanoic acid + H2O (R05070, EC 4.2.1.9). Catalysed by dihydroxy-acid dehydratase: CH92_19990.
10. (S)-3-Methyl-2-oxopentanoic acid => L-Isoleucine. L-Isoleucine + 2-Oxoglutarate <=> (S)-3-Methyl-2-oxopentanoic acid + L-Glutamate (R02199, EC 2.6.1.42). Catalysed by branched-chain amino acid aminotransferase: CH92_19095.

Reaction sequence 2:
1. 3-Methyl-2-oxobutanoic acid + Acetyl-CoA => alpha-Isopropylmalate. alpha-Isopropylmalate + CoA <=> Acetyl-CoA + 3-Methyl-2-oxobutanoic acid + H2O (R01213, EC 2.3.3.13). Catalysed by 2-isopropylmalate synthase: CH92_15330, CH92_16610.
2. alpha-Isopropylmalate <=> (2R,3S)-3-Isopropylmalate. alpha-Isopropylmalate <=> 2-Isopropylmaleate + H2O (R03968, EC 4.2.1.33). Catalysed by 3-isopropylmalate/(R)-2-methylmalate dehydratase large subunit: CH92_13420; 3-isopropylmalate/(R)-2-methylmalate dehydratase small subunit: CH92_13415. Then: (2R,3S)-3-Isopropylmalate <=> 2-Isopropylmaleate + H2O (R04001, EC 4.2.1.33). Catalysed by 3-isopropylmalate/(R)-2-methylmalate dehydratase large subunit: CH92_13420; 3-isopropylmalate/(R)-2-methylmalate dehydratase small subunit: CH92_13415.
3. (2R,3S)-3-Isopropylmalate => 4-Methyl-2-oxopentanoate. (2R,3S)-3-Isopropylmalate + NAD+ <=> (2S)-2-Isopropyl-3-oxosuccinate + NADH + H+ (R04426, EC 1.1.1.85). Catalysed by 3-isopropylmalate dehydrogenase: CH92_13405. Then: 4-Methyl-2-oxopentanoate + CO2 <=> (2S)-2-Isopropyl-3-oxosuccinate (R01652). Non-enzymatic.

Reaction sequence 3 (genes listed for only part of it):
1. Pyruvate => (R)-2-Methylmalate. Reaction R07399. No gene is listed for this step.
2. (R)-2-Methylmalate => 2-Methylmaleate. (R)-2-Methylmalate <=> 2-Methylmaleate + H2O (R03896, EC 4.2.1.35). Catalysed by 3-isopropylmalate/(R)-2-methylmalate dehydratase large subunit: CH92_13420; 3-isopropylmalate/(R)-2-methylmalate dehydratase small subunit: CH92_13415.
3. 2-Methylmaleate => D-erythro-3-Methylmalate. 2-Methylmaleate + H2O <=> D-erythro-3-Methylmalate (R03898, EC 4.2.1.35). Catalysed by 3-isopropylmalate/(R)-2-methylmalate dehydratase large subunit: CH92_13420; 3-isopropylmalate/(R)-2-methylmalate dehydratase small subunit: CH92_13415.
4. D-erythro-3-Methylmalate => 2-Oxobutanoate. 2-Oxobutanoate + CO2 + NADH + H+ <=> D-erythro-3-Methylmalate + NAD+ (R00994, EC 1.1.1.85). Catalysed by 3-isopropylmalate dehydrogenase: CH92_13405.

Further reactions:
  L-Threonine => 2-Oxobutanoate. L-Threonine <=> 2-Oxobutanoate + Ammonia (R00996, EC 4.3.1.19). Catalysed by threonine dehydratase: eutB (CH92_00095), CH92_01670, CH92_18630.
  3-Methyl-2-oxobutanoic acid <=> L-Valine. L-Valine + Pyruvate <=> 3-Methyl-2-oxobutanoic acid + L-Alanine (R01215, EC 2.6.1.66). Catalysed by alanine-synthesizing transaminase: CH92_14030.
  3-Methyl-2-oxobutanoic acid => L-Valine. L-Valine + H2O + NAD+ <=> 3-Methyl-2-oxobutanoic acid + Ammonia + NADH + H+ (R01434, EC 1.4.1.9). Catalysed by leucine dehydrogenase: CH92_04030.
  (S)-3-Methyl-2-oxopentanoic acid => L-Isoleucine. L-Isoleucine + NAD+ + H2O <=> (S)-3-Methyl-2-oxopentanoic acid + Ammonia + NADH + H+ (R02196, EC 1.4.1.9). Catalysed by leucine dehydrogenase: CH92_04030.
  L-Leucine <=> 4-Methyl-2-oxopentanoate. L-Leucine + H2O + NAD+ <=> 4-Methyl-2-oxopentanoate + Ammonia + NADH + H+ (R01088, EC 1.4.1.9). Catalysed by leucine dehydrogenase: CH92_04030.
  L-Leucine <=> 4-Methyl-2-oxopentanoate. L-Leucine + 2-Oxoglutarate <=> 4-Methyl-2-oxopentanoate + L-Glutamate (R01090, EC 2.6.1.42). Catalysed by branched-chain amino acid aminotransferase: CH92_19095.

Compounds on the reference map, across all species:
Pyruvate; Acetyl-CoA; 2-Oxobutanoate; L-Leucine; 3-Methyl-2-oxobutanoic acid; L-Valine; L-Threonine; 4-Methyl-2-oxopentanoate; L-Isoleucine; (S)-3-Methyl-2-oxopentanoic acid; 2-Methylmaleate; alpha-Isopropylmalate; (R)-2-Methylmalate; 2-Isopropylmaleate; 3-Hydroxy-3-methyl-2-oxobutanoic acid; (2S)-2-Isopropyl-3-oxosuccinate; (R)-2,3-Dihydroxy-3-methylbutanoate; (2R,3S)-3-Isopropylmalate; (S)-2-Aceto-2-hydroxybutanoate; (R)-2,3-Dihydroxy-3-methylpentanoate; (S)-2-Acetolactate; D-erythro-3-Methylmalate; (R)-3-Hydroxy-3-methyl-2-oxopentanoate

Name of this pathway: Valine, leucine and isoleucine biosynthesis - Stutzerimonas stutzeri 28a24
KEGG pathway pstt00290
Class: Metabolism > Amino acid metabolism

Modules complete in this genome:
  Valine/isoleucine biosynthesis, pyruvate => valine / 2-oxobutanoate => isoleucine (M00019)
  Isoleucine biosynthesis, threonine => 2-oxobutanoate => isoleucine (M00570)
  Leucine biosynthesis, 2-oxoisovalerate => 2-oxoisocaproate (M00432)

Related pathways:
  Glycine, serine and threonine metabolism; Valine, leucine and isoleucine degradation; Pyruvate metabolism
